bin22.mdl (vicru93/Community-scale-metabolic-modelling-in-AD): Pentose phosphate pathway
Organism: an organism or community that the file does not name
4 reactions and 12 genes.
The model file names no subsystems; reactions are grouped by the subsystem or pathway that their identifiers have in BiGG, VMH, KEGG or MetaCyc, so a group may be only a fragment of its pathway.

1. D-Ribulose-5-phosphate 3-epimerase (rxn01116_c0), EC 5.1.3.1
   D-Ribulose5-phosphate ⇌ D-Xylulose5-phosphate  (cytosol)
   Genes: bin22.fa_assembly.RAST.CDS.866 and bin22.fa_assembly.RAST.CDS.866_mRNA

2. Sedoheptulose-7-phosphate:D-glyceraldehyde-3-phosphate glycolaldehyde transferase (rxn01200_c0), EC 2.2.1.1
   Glyceraldehyde3-phosphate + Sedoheptulose7-phosphate ⇌ ribose-5-phosphate + D-Xylulose5-phosphate  (cytosol)
   Genes: bin22.fa_assembly.RAST.CDS.2127 and bin22.fa_assembly.RAST.CDS.2127_mRNA

3. ATP:D-ribose-5-phosphate diphosphotransferase (rxn00770_c0), EC 2.7.6.1
   ATP + ribose-5-phosphate ⇌ AMP + H+ + PRPP  (cytosol)
   Genes: bin22.fa_assembly.RAST.CDS.156 and bin22.fa_assembly.RAST.CDS.2046_mRNA and bin22.fa_assembly.RAST.CDS.2046 and bin22.fa_assembly.RAST.CDS.990 and bin22.fa_assembly.RAST.CDS.156_mRNA and bin22.fa_assembly.RAST.CDS.990_mRNA

4. ATP:(R)-glycerate 2-phosphotransferase (rxn08647_c0), EC 2.7.1.-, 2.7.1.165, 2.7.1.31
   ATP + Glycerate → ADP + H+ + 2-Phospho-D-glycerate  (cytosol)
   Genes: bin22.fa_assembly.RAST.CDS.993 and bin22.fa_assembly.RAST.CDS.993_mRNA

Genes: bin22.fa_assembly.RAST.CDS.866, bin22.fa_assembly.RAST.CDS.866_mRNA, bin22.fa_assembly.RAST.CDS.993, bin22.fa_assembly.RAST.CDS.993_mRNA, bin22.fa_assembly.RAST.CDS.156, bin22.fa_assembly.RAST.CDS.2046_mRNA, bin22.fa_assembly.RAST.CDS.2046, bin22.fa_assembly.RAST.CDS.990, bin22.fa_assembly.RAST.CDS.156_mRNA, bin22.fa_assembly.RAST.CDS.990_mRNA, bin22.fa_assembly.RAST.CDS.2127, bin22.fa_assembly.RAST.CDS.2127_mRNA